One subsystem of Pseudomonas_SEED_model (YongNie-PKU/GSMM-models), a genome-scale metabolic model of an organism or community that the file does not name: 11 reactions and 8 genes.
The model file names no subsystems; reactions are grouped by the subsystem or pathway that their identifiers have in BiGG, VMH, KEGG or MetaCyc, so a group may be only a fragment of its pathway.

1. rxn04722, EC 4.2.1.-
   H2O + 2-Hydroxy-3-methylbenzalpyruvate <-> Pyruvate + 3-Methylsalicylaldehyde  (cytosol_0)
   Genes: QKJ36155.1

2. rxn04743, EC 4.2.1.-
   H2O + 2-Hydroxy-4-hydroxymethylbenzalpyruvate <-> Pyruvate + 4-Hydroxymethylsalicylaldehyde  (cytosol_0)
   Genes: QKJ36155.1

3. rxn04732, EC 4.2.1.-
   H2O + 2-Hydroxy-3-carboxybenzalpyruvate <-> Pyruvate + 3-Formylsalicylic acid  (cytosol_0)
   Genes: QKJ36155.1

4. rxn04744, EC 1.2.1.-
   H2O + NAD + 4-Hydroxymethylsalicylaldehyde <-> NADH + 2 H+ + 4-Hydroxymethylsalicylate  (cytosol_0)
   Genes: QKJ35184.1 or QKJ37330.1

5. rxn04723, EC 1.2.1.-
   H2O + NAD + 3-Methylsalicylaldehyde <-> NADH + 2 H+ + 3-Methylsalicylate  (cytosol_0)
   Genes: QKJ35184.1 or QKJ37330.1

6. 2 naphthylmethanol NAD plus oxidoreductase, EC 1.1.1.1
   NAD + (2-Naphthyl)methanol <-> NADH + H+ + 2-Naphthaldehyde  (cytosol_0)
   Genes: QKJ37292.1 or QKJ35032.1 or QKJ36313.1 or QKJ34031.1 or QKJ35751.1

7. rxn04737, EC 1.2.1.-
   H2O + NAD + 2-Naphthaldehyde <-> NADH + 2 H+ + 2-Naphthoic acid  (cytosol_0)
   Genes: QKJ35184.1 or QKJ37330.1

8. rxn04715, EC 4.2.1.-
   H2O + Naphthyl-2-methylene-succinyl-CoA <-> Naphthyl-2-hydroxymethyl-succinyl CoA  (cytosol_0)
   Genes: QKJ36155.1

9. salicylaldehyde:NAD+ oxidoreductase, EC 1.2.1.-, 1.2.1.65
   H2O + NAD + Salicylaldehyde <-> NADH + 2 H+ + SALC  (cytosol_0)
   Genes: QKJ37330.1 or QKJ35184.1

10. 1 hydroxymethylnaphthalene NAD plus oxidoreductase, EC 1.1.1.1
   NAD + 1-Naphthalenemethanol <-> NADH + H+ + 1-Naphthaldehyde  (cytosol_0)
   Genes: QKJ36313.1 or QKJ37292.1 or QKJ35032.1 or QKJ34031.1 or QKJ35751.1

11. rxn04727, EC 1.2.1.-
   H2O + NAD + 1-Naphthaldehyde <-> NADH + 2 H+ + 1-Naphthoic acid  (cytosol_0)
   Genes: QKJ35184.1 or QKJ37330.1

Subsystem: Naphthalene degradation